S-methyl-5-thio-alpha-D-ribose 1-phosphate degradation II in an organism or community that the file does not name
Subsystem of filtered-Reactions.tbl (DriesClose/Validation-PaRMMoSaHN), a genome-scale metabolic model of an organism or community that the file does not name. It holds 3 reactions and 4 genes.

reaction | equation | compartment | EC | gene rule | PMID
rxn00453_c0: O-acetyl-L-homoserine:methanethiol 3-amino-3-carboxypropyltransferase | MTTL + O-Acetyl-L-homoserine -> H+ + L-Methionine + Acetate | cytosol | 2.5.1.49 | OCPOBL_12685 or OCPOBL_19715 | -
rxn00952_c0: O-acetyl-L-homoserine:hydrogen sulfide S-(3-amino-3-carboxypropyl)transferase | O-Acetyl-L-homoserine + H2S -> Acetate + Homocysteine | cytosol | 2.5.1.49 | OCPOBL_12685 or OCPOBL_19715 | -
rxn05733_c0: O3-acetyl-L-serine:thiosulfate 2-amino-2-carboxyethyltransferase (reducing, L-cysteine-forming) | O-Acetyl-L-serine + H2S2O3 + trdrd -> H+ + Acetate + L-Cysteine + Sulfite + trdox | cytosol | 2.5.1.49 | OCPOBL_12685 or OCPOBL_12690 or OCPOBL_17440 or OCPOBL_19715 | -